# Carbapenem biosynthesis - Microcystis sp. BLCC-F210
KEGG pathway mibl00332
Organism: Microcystis sp. BLCC-F210 (Prokaryotes > Bacteria > Cyanobacteriota > Microcystis)
Derived from the reference map by orthology, which does not show that the pathway is active here.
Only part of this genome's gene assignments is listed here.
Class: Metabolism > Biosynthesis of other secondary metabolites

[Reactions]
* L-Glutamate => L-Glutamyl 5-phosphate. ATP + L-Glutamate <=> ADP + L-Glutamyl 5-phosphate (R00239, EC 2.7.2.11). Catalysed by glutamate 5-kinase: proB (ACE3JL_00360).
